A KEGG organism pathway
Organism: Yersinia pestis El Dorado (Prokaryotes > Bacteria > Enterobacteria > Yersinia)
Derived from the reference map by orthology, which does not show that the pathway is active here.

Reaction sequence 1 (genes listed for only part of it)
(1) Palmitoyl-CoA => trans-Hexadec-2-enoyl-CoA. Palmitoyl-CoA + FAD <=> trans-Hexadec-2-enoyl-CoA + FADH2 (R01279, EC 1.3.99.-). Catalysed by acyl-CoA dehydrogenase: CH46_1863.
(2) trans-Hexadec-2-enoyl-CoA <=> (S)-3-Hydroxyhexadecanoyl-CoA. (S)-3-Hydroxyhexadecanoyl-CoA <=> trans-Hexadec-2-enoyl-CoA + H2O (R04738, EC 4.2.1.17). Catalysed by 3-hydroxyacyl-CoA dehydrogenase / enoyl-CoA hydratase / 3-hydroxybutyryl-CoA epimerase: fadJ (CH46_2354); 3-hydroxyacyl-CoA dehydrogenase / enoyl-CoA hydratase / 3-hydroxybutyryl-CoA epimerase / enoyl-CoA isomerase: fadB (CH46_1300).
(3) (S)-3-Hydroxyhexadecanoyl-CoA <=> 3-Oxopalmitoyl-CoA. (S)-3-Hydroxyhexadecanoyl-CoA + NAD+ <=> 3-Oxopalmitoyl-CoA + NADH + H+ (R04737, EC 1.1.1.35). Catalysed by 3-hydroxyacyl-CoA dehydrogenase / enoyl-CoA hydratase / 3-hydroxybutyryl-CoA epimerase: fadJ; 3-hydroxyacyl-CoA dehydrogenase / enoyl-CoA hydratase / 3-hydroxybutyryl-CoA epimerase / enoyl-CoA isomerase: fadB.
(4) 3-Oxopalmitoyl-CoA <=> Tetradecanoyl-CoA + Acetyl-CoA. Tetradecanoyl-CoA + Acetyl-CoA <=> CoA + 3-Oxopalmitoyl-CoA (R03991, EC 2.3.1.16). Catalysed by acetyl-CoA acyltransferase: fadA (CH46_1299), fadI (CH46_2355).
(5) Tetradecanoyl-CoA => trans-Tetradec-2-enoyl-CoA. Tetradecanoyl-CoA + FAD <=> trans-Tetradec-2-enoyl-CoA + FADH2 (R03990, EC 1.3.99.-). Catalysed by acyl-CoA dehydrogenase: CH46_1863.
(6) trans-Tetradec-2-enoyl-CoA <=> (S)-3-Hydroxytetradecanoyl-CoA. (S)-3-Hydroxytetradecanoyl-CoA <=> trans-Tetradec-2-enoyl-CoA + H2O (R04740, EC 4.2.1.17). Catalysed by 3-hydroxyacyl-CoA dehydrogenase / enoyl-CoA hydratase / 3-hydroxybutyryl-CoA epimerase: fadJ; 3-hydroxyacyl-CoA dehydrogenase / enoyl-CoA hydratase / 3-hydroxybutyryl-CoA epimerase / enoyl-CoA isomerase: fadB.
(7) (S)-3-Hydroxytetradecanoyl-CoA <=> 3-Oxotetradecanoyl-CoA. (S)-3-Hydroxytetradecanoyl-CoA + NAD+ <=> 3-Oxotetradecanoyl-CoA + NADH (R04739, EC 1.1.1.35). Catalysed by 3-hydroxyacyl-CoA dehydrogenase / enoyl-CoA hydratase / 3-hydroxybutyryl-CoA epimerase: fadJ; 3-hydroxyacyl-CoA dehydrogenase / enoyl-CoA hydratase / 3-hydroxybutyryl-CoA epimerase / enoyl-CoA isomerase: fadB.
(8) 3-Oxotetradecanoyl-CoA <=> Lauroyl-CoA + Acetyl-CoA. Lauroyl-CoA + Acetyl-CoA <=> CoA + 3-Oxotetradecanoyl-CoA (R03858, EC 2.3.1.16). Catalysed by acetyl-CoA acyltransferase: fadA, fadI.
(9) Lauroyl-CoA => 2-trans-Dodecenoyl-CoA. Lauroyl-CoA + FAD <=> 2-trans-Dodecenoyl-CoA + FADH2 (R03857, EC 1.3.99.-). Catalysed by acyl-CoA dehydrogenase: CH46_1863.
(10) 2-trans-Dodecenoyl-CoA <=> (S)-3-Hydroxydodecanoyl-CoA. (S)-3-Hydroxydodecanoyl-CoA <=> 2-trans-Dodecenoyl-CoA + H2O (R04170, EC 4.2.1.17). Catalysed by 3-hydroxyacyl-CoA dehydrogenase / enoyl-CoA hydratase / 3-hydroxybutyryl-CoA epimerase: fadJ; 3-hydroxyacyl-CoA dehydrogenase / enoyl-CoA hydratase / 3-hydroxybutyryl-CoA epimerase / enoyl-CoA isomerase: fadB.
(11) (S)-3-Hydroxydodecanoyl-CoA <=> 3-Oxododecanoyl-CoA. (S)-3-Hydroxydodecanoyl-CoA + NAD+ <=> 3-Oxododecanoyl-CoA + NADH + H+ (R04741, EC 1.1.1.35). Catalysed by 3-hydroxyacyl-CoA dehydrogenase / enoyl-CoA hydratase / 3-hydroxybutyryl-CoA epimerase: fadJ; 3-hydroxyacyl-CoA dehydrogenase / enoyl-CoA hydratase / 3-hydroxybutyryl-CoA epimerase / enoyl-CoA isomerase: fadB.
(12) 3-Oxododecanoyl-CoA <=> Decanoyl-CoA + Acetyl-CoA. Decanoyl-CoA + Acetyl-CoA <=> CoA + 3-Oxododecanoyl-CoA (R04742, EC 2.3.1.16). Catalysed by acetyl-CoA acyltransferase: fadA, fadI.
(13) Decanoyl-CoA => trans-Dec-2-enoyl-CoA. Decanoyl-CoA + FAD <=> trans-Dec-2-enoyl-CoA + FADH2 (R04754, EC 1.3.99.-). Catalysed by acyl-CoA dehydrogenase: CH46_1863.
(14) trans-Dec-2-enoyl-CoA <=> (S)-Hydroxydecanoyl-CoA. (S)-Hydroxydecanoyl-CoA <=> trans-Dec-2-enoyl-CoA + H2O (R04744, EC 4.2.1.17). Catalysed by 3-hydroxyacyl-CoA dehydrogenase / enoyl-CoA hydratase / 3-hydroxybutyryl-CoA epimerase: fadJ; 3-hydroxyacyl-CoA dehydrogenase / enoyl-CoA hydratase / 3-hydroxybutyryl-CoA epimerase / enoyl-CoA isomerase: fadB.
(15) (S)-Hydroxydecanoyl-CoA <=> 3-Oxodecanoyl-CoA. Reaction R04743. No gene is listed for this step.
(16) 3-Oxodecanoyl-CoA <=> Octanoyl-CoA + Acetyl-CoA. Octanoyl-CoA + Acetyl-CoA <=> CoA + 3-Oxodecanoyl-CoA (R03778, EC 2.3.1.16). Catalysed by acetyl-CoA acyltransferase: fadA, fadI.
(17) Octanoyl-CoA => trans-Oct-2-enoyl-CoA. Octanoyl-CoA + FAD <=> trans-Oct-2-enoyl-CoA + FADH2 (R03777, EC 1.3.99.-). Catalysed by acyl-CoA dehydrogenase: CH46_1863.
(18) trans-Oct-2-enoyl-CoA <=> (S)-3-Hydroxyoctanoyl-CoA. (S)-3-Hydroxyoctanoyl-CoA <=> trans-Oct-2-enoyl-CoA + H2O (R04746, EC 4.2.1.17). Catalysed by 3-hydroxyacyl-CoA dehydrogenase / enoyl-CoA hydratase / 3-hydroxybutyryl-CoA epimerase: fadJ; 3-hydroxyacyl-CoA dehydrogenase / enoyl-CoA hydratase / 3-hydroxybutyryl-CoA epimerase / enoyl-CoA isomerase: fadB.
(19) (S)-3-Hydroxyoctanoyl-CoA <=> 3-Oxooctanoyl-CoA. (S)-3-Hydroxyoctanoyl-CoA + NAD+ <=> 3-Oxooctanoyl-CoA + NADH + H+ (R04745, EC 1.1.1.35). Catalysed by 3-hydroxyacyl-CoA dehydrogenase / enoyl-CoA hydratase / 3-hydroxybutyryl-CoA epimerase: fadJ; 3-hydroxyacyl-CoA dehydrogenase / enoyl-CoA hydratase / 3-hydroxybutyryl-CoA epimerase / enoyl-CoA isomerase: fadB.
(20) 3-Oxooctanoyl-CoA <=> Hexanoyl-CoA + Acetyl-CoA. Hexanoyl-CoA + Acetyl-CoA <=> CoA + 3-Oxooctanoyl-CoA (R04747, EC 2.3.1.16). Catalysed by acetyl-CoA acyltransferase: fadA, fadI.
(21) Hexanoyl-CoA => trans-Hex-2-enoyl-CoA. Hexanoyl-CoA + FAD <=> trans-Hex-2-enoyl-CoA + FADH2 (R04751, EC 1.3.99.-). Catalysed by acyl-CoA dehydrogenase: CH46_1863.
(22) trans-Hex-2-enoyl-CoA <=> (S)-Hydroxyhexanoyl-CoA. (S)-Hydroxyhexanoyl-CoA <=> trans-Hex-2-enoyl-CoA + H2O (R04749, EC 4.2.1.17). Catalysed by 3-hydroxyacyl-CoA dehydrogenase / enoyl-CoA hydratase / 3-hydroxybutyryl-CoA epimerase: fadJ; 3-hydroxyacyl-CoA dehydrogenase / enoyl-CoA hydratase / 3-hydroxybutyryl-CoA epimerase / enoyl-CoA isomerase: fadB.
(23) (S)-Hydroxyhexanoyl-CoA <=> 3-Oxohexanoyl-CoA. (S)-Hydroxyhexanoyl-CoA + NAD+ <=> 3-Oxohexanoyl-CoA + NADH + H+ (R04748, EC 1.1.1.35). Catalysed by 3-hydroxyacyl-CoA dehydrogenase / enoyl-CoA hydratase / 3-hydroxybutyryl-CoA epimerase: fadJ; 3-hydroxyacyl-CoA dehydrogenase / enoyl-CoA hydratase / 3-hydroxybutyryl-CoA epimerase / enoyl-CoA isomerase: fadB.
(24) 3-Oxohexanoyl-CoA <=> Butanoyl-CoA + Acetyl-CoA. Acetyl-CoA + Butanoyl-CoA <=> CoA + 3-Oxohexanoyl-CoA (R01177, EC 2.3.1.16). Catalysed by acetyl-CoA acyltransferase: fadA, fadI.
(25) Butanoyl-CoA => Crotonoyl-CoA. Butanoyl-CoA + FAD <=> FADH2 + Crotonoyl-CoA (R01175, EC 1.3.99.-). Catalysed by acyl-CoA dehydrogenase: CH46_1863.
(26) Crotonoyl-CoA <=> (S)-3-Hydroxybutanoyl-CoA. (S)-3-Hydroxybutanoyl-CoA <=> Crotonoyl-CoA + H2O (R03026, EC 4.2.1.17). Catalysed by 3-hydroxyacyl-CoA dehydrogenase / enoyl-CoA hydratase / 3-hydroxybutyryl-CoA epimerase: fadJ; 3-hydroxyacyl-CoA dehydrogenase / enoyl-CoA hydratase / 3-hydroxybutyryl-CoA epimerase / enoyl-CoA isomerase: fadB.
(27) (S)-3-Hydroxybutanoyl-CoA <=> Acetoacetyl-CoA. (S)-3-Hydroxybutanoyl-CoA + NAD+ <=> Acetoacetyl-CoA + NADH + H+ (R01975, EC 1.1.1.35). Catalysed by 3-hydroxyacyl-CoA dehydrogenase / enoyl-CoA hydratase / 3-hydroxybutyryl-CoA epimerase: fadJ; 3-hydroxyacyl-CoA dehydrogenase / enoyl-CoA hydratase / 3-hydroxybutyryl-CoA epimerase / enoyl-CoA isomerase: fadB.
(28) Acetoacetyl-CoA <=> Acetyl-CoA. 2 Acetyl-CoA <=> CoA + Acetoacetyl-CoA (R00238, EC 2.3.1.16). Catalysed by acetyl-CoA acyltransferase: fadA, fadI.

Further reactions
- Hexadecanoic acid <=> Palmitoyl-CoA. ATP + Hexadecanoic acid + CoA <=> AMP + Palmitoyl-CoA + Diphosphate (R01280, EC 6.2.1.3). Catalysed by long-chain-fatty-acid---CoA ligase: CH46_3036, CH46_377.
- (S)-3-Hydroxybutanoyl-CoA <=> (R)-3-Hydroxybutanoyl-CoA (R03276, EC 5.1.2.3). Catalysed by 3-hydroxyacyl-CoA dehydrogenase / enoyl-CoA hydratase / 3-hydroxybutyryl-CoA epimerase: fadJ; 3-hydroxyacyl-CoA dehydrogenase / enoyl-CoA hydratase / 3-hydroxybutyryl-CoA epimerase / enoyl-CoA isomerase: fadB.
- Acyl-carrier protein + Long-chain fatty acid <=> Long-chain acyl-[acyl-carrier protein]. ATP + Long-chain fatty acid + Acyl-carrier protein <=> AMP + Diphosphate + Long-chain acyl-[acyl-carrier protein] (R01406, EC 6.2.1.20). Catalysed by acyl-[acyl-carrier-protein]-phospholipid O-acyltransferase / long-chain-fatty-acid--[acyl-carrier-protein] ligase: CH46_123.
- cis,cis-3,6-Dodecadienoyl-CoA <=> trans,cis-Lauro-2,6-dienoyl-CoA (R04756, EC 5.3.3.8). Catalysed by 3-hydroxyacyl-CoA dehydrogenase / enoyl-CoA hydratase / 3-hydroxybutyryl-CoA epimerase / enoyl-CoA isomerase: fadB.
- Primary alcohol <=> Aldehyde. Primary alcohol + NAD+ <=> Aldehyde + NADH + H+ (R00623, EC 1.1.1.1). Catalysed by S-(hydroxymethyl)glutathione dehydrogenase / alcohol dehydrogenase: CH46_3624; acetaldehyde dehydrogenase / alcohol dehydrogenase: adhE (CH46_2932); alcohol dehydrogenase: fucO (CH46_588).

Compounds on the reference map, across all species
CoA; Acetyl-CoA; Aldehyde; Butanoyl-CoA; Palmitoyl-CoA; Fatty acid; Primary alcohol; Acyl-carrier protein; Hexadecanoic acid; Acetoacetyl-CoA; Reduced rubredoxin; Oxidized rubredoxin; Glutarate; Hexadecanal; Glutaryl-CoA; Long-chain fatty acid; 1-Hexadecanol; Crotonoyl-CoA; (S)-3-Hydroxybutanoyl-CoA; Alkane; Lauroyl-CoA; Octanoyl-CoA; Tetradecanoyl-CoA; L-Palmitoylcarnitine; 2-trans-Dodecenoyl-CoA; omega-Hydroxy fatty acid; (R)-3-Hydroxybutanoyl-CoA; alpha-Hydroxy fatty acid; (S)-3-Hydroxyhexadecanoyl-CoA; 3-Oxopalmitoyl-CoA; (S)-3-Hydroxytetradecanoyl-CoA; 3-Oxotetradecanoyl-CoA; (S)-3-Hydroxydodecanoyl-CoA; 3-Oxododecanoyl-CoA; (S)-Hydroxydecanoyl-CoA; 3-Oxodecanoyl-CoA; (S)-3-Hydroxyoctanoyl-CoA; 3-Oxooctanoyl-CoA; (S)-Hydroxyhexanoyl-CoA; 3-Oxohexanoyl-CoA; Hexanoyl-CoA; trans-Hex-2-enoyl-CoA; trans-Hexadec-2-enoyl-CoA; trans-Tetradec-2-enoyl-CoA; Decanoyl-CoA; trans-Dec-2-enoyl-CoA; trans-Oct-2-enoyl-CoA; trans,cis-Lauro-2,6-dienoyl-CoA; cis,cis-3,6-Dodecadienoyl-CoA; Long-chain acyl-[acyl-carrier protein]

This pathway is Fatty acid degradation - Yersinia pestis El Dorado.
KEGG pathway ypl00071
Class: Metabolism > Lipid metabolism

Modules complete in this genome
- beta-Oxidation, acyl-CoA synthesis (M00086)
- beta-Oxidation (M00087)

Related pathways
- Citrate cycle (TCA cycle); Fatty acid biosynthesis; Glycerolipid metabolism; Glyoxylate and dicarboxylate metabolism; Butanoate metabolism
